AGORA 1.03 Staphylococcus pettenkoferi VCU012: Glycerophospholipid metabolism (part 1 of 2)
Organism: Staphylococcus pettenkoferi VCU012
161 reactions and 23 genes.

- 14-methyl-hexa-decanoyl-ACP + CoA <-> acyl carrier protein + fa12coa,Anteiso-C17:0 CoA Anteisoheptadecanoyl-CoA in the cytosol. 14-methyl-hexa-decanoyl-ACP[acyl-carrier-protein] transferase, encoded by g.28242.CDS.1479.
- 2-methylbutanoyl-CoA(4-) + acyl carrier protein <-> 2-methylbutanoyl-ACP,2-methylbutyryl-ACP + CoA in the cytosol. 2-methylbutanoyl-CoA[acyl-carrier-protein] transferase, encoded by g.28242.CDS.1479.
- 12-methyl-tetra-decanoyl-ACP + CoA <-> acyl carrier protein + fa4coa,Anteiso-C15:0 CoA Anteisopentadecanoyl-CoA in the cytosol. 12-methyl-tetra-decanoyl-ACP[acyl-carrier-protein] transferase, encoded by g.28242.CDS.1479.
- acyl carrier protein + isobutyryl-CoA(4-) <-> 2-methylpropionyl-ACP,isobutyryl-ACP + CoA in the cytosol. 2-methylpropionyl-CoA[acyl-carrier-protein] transferase, encoded by g.28242.CDS.1479.
- 14-methyl-pentadecanoyl-ACP + CoA <-> acyl carrier protein + fa6coa,Iso-C16:0 CoA Isohexadecanoyl-CoA in the cytosol. 14-methyl-pentadecanoyl-ACP[acyl-carrier-protein] transferase, encoded by g.28242.CDS.1479.
- 15-methyl-hexa-decanoyl-ACP + CoA <-> acyl carrier protein + fa11coa, Iso-C17:0 CoA Isoheptadecanoyl-CoA in the cytosol. 15-methyl-hexa-decanoyl-ACP[acyl-carrier-protein] transferase, encoded by g.28242.CDS.1479.
- 13-methyl-tetra-decanoyl-ACP + CoA <-> acyl carrier protein + fa3coa,Iso-C15:0 CoA Isopentadecanoyl-CoA in the cytosol. 13-methyl-tetra-decanoyl-ACP[acyl-carrier-protein] transferase, encoded by g.28242.CDS.1479.
- 12-methyl-tridecanoyl-ACP + CoA <-> acyl carrier protein + fa1coa,Iso-C14:0 CoA Isotetradecanoyl-CoA in the cytosol. 12-methyl-tridecanoyl-ACP[acyl-carrier-protein] transferase, encoded by g.28242.CDS.1479.
- acyl carrier protein + Isovaleryl-CoA <-> 3-methylbutanoyl-ACP,isovaleryl-ACP + CoA in the cytosol. 3-methylbutanoyl-CoA[acyl-carrier-protein] transferase, encoded by g.28242.CDS.1479.
- CoA + Palmitoyl-ACP (n-C16:0ACP) <-> acyl carrier protein + Palmitoyl-CoA (n-C16:0CoA) in the cytosol. hexadecanoyl-ACP[acyl-carrier-protein] transferase, encoded by g.28242.CDS.1479.
- CoA + Octadecanoyl-ACP (n-C18:0ACP) <-> acyl carrier protein + Stearoyl-CoA (n-C18:0CoA) in the cytosol. stearyl-ACP[acyl-carrier-protein] transferase, encoded by g.28242.CDS.1479.
- CoA + Myristoyl-ACP (n-C14:0ACP) <-> acyl carrier protein + Tetradecanoyl-CoA (n-C14:0CoA) in the cytosol. tetradecanoyl-ACP[acyl-carrier-protein] transferase, encoded by g.28242.CDS.1479.
- 1-tetradecanoyl-sn-glycerol 3-phosphate + Tetradecanoyl-CoA (n-C14:0CoA) -> CoA + 1,2-ditetradecanoyl-sn-glycerol 3-phosphate in the cytosol. myristoyl-1-acylglycerol-3-phosphate O-acyltransferase, encoded by g.28242.CDS.933.
- CTP + H+ + 1,2-ditetradecanoyl-sn-glycerol 3-phosphate -> CDP-1,2-ditetradecanoylglycerol + Diphosphate in the cytosol. CDP-diacylglycerol synthetase (n-C14:0) (EC 2.7.7.41), encoded by g.28242.CDS.1209.
- CDP-1,2-ditetradecanoylglycerol + Glycerol 3-phosphate -> CMP + H+ + Phosphatidylglycerophosphate (ditetradecanoyl, n-C14:0) in the cytosol. Phosphatidylglycerol synthase (n-C14:0), encoded by g.28242.CDS.1372.
- 1-octadecanoyl-sn-glycerol 3-phosphate + Stearoyl-CoA (n-C18:0CoA) -> CoA + 1,2-dioctadecanoyl-sn-glycerol 3-phosphate in the cytosol. stearoyl-1-acylglycerol-3-phosphate O-acyltransferase, encoded by g.28242.CDS.933.
- CTP + H+ + 1,2-dioctadecanoyl-sn-glycerol 3-phosphate -> CDP-1,2-dioctadecanoylglycerol + Diphosphate in the cytosol. CDP-diacylglycerol synthetase (n-C18:0) (EC 2.7.7.41), encoded by g.28242.CDS.1209.
- CDP-1,2-dioctadecanoylglycerol + Glycerol 3-phosphate -> CMP + H+ + Phosphatidylglycerophosphate (dioctadecanoyl, n-C18:0) in the cytosol. Phosphatidylglycerol synthase (n-C18:0) (EC 2.7.8.5), encoded by g.28242.CDS.1372.
- H2O + Phosphatidylglycerophosphate (dioctadecanoyl, n-C18:0) -> Phosphatidylglycerol (dioctadecanoyl, n-C18:0) + phosphate in the cytosol. phosphatidylglycerol phosphate phosphatase (n-C18:0) (EC 3.1.3.27), encoded by unknown gene.
- 2 Phosphatidylglycerol (dioctadecanoyl, n-C18:0) <-> cardiolipin (tetraoctadecanoyl, n-C18:0) + Glycerol in the cytosol. stearoyl-cardiolipin synthase, encoded by g.28242.CDS.798 or g.28242.CDS.579.
- 2 Phosphatidylglycerol (ditetradecanoyl, n-C14:0) <-> cardiolipin (tetratetradecanoyl, n-C14:0) + Glycerol in the cytosol. myristoyl-cardiolipin synthase, encoded by g.28242.CDS.798 or g.28242.CDS.579.
- 2 Phosphatidylglycerol (dihexadecanoyl, n-C16:0) <-> cardiolipin (tetrahexadecanoyl, n-C16:0) + Glycerol in the cytosol. palmitoyl-cardiolipin synthase, encoded by g.28242.CDS.798 or g.28242.CDS.579.
- 2 Phosphatidylglycerol (12-methyl-tetradecanoyl, anteiso-C15) <-> cardiolipin (12-methyl-tetradecanoyl, anteiso-C15) + Glycerol in the cytosol. anteisopentadecanoyl-cardiolipin synthase, encoded by g.28242.CDS.798 or g.28242.CDS.579.
- 2 Phosphatidylglycerol (14-methyl-hexadecanoyl, anteiso-C17) <-> cardiolipin (14-methyl-hexadecanoyl, anteiso-C17) + Glycerol in the cytosol. anteisoheptadecanoyl-cardiolipin synthase, encoded by g.28242.CDS.798 or g.28242.CDS.579.
- 2 Phosphatidylglycerol (12-methyltridecanoyl, iso-C14) <-> cardiolipin (12-methyl-tridecanoyl, iso-C14) + Glycerol in the cytosol. isotetradecanoyl-cardiolipin synthase, encoded by g.28242.CDS.798 or g.28242.CDS.579.
- 2 Phosphatidylglycerol (13-methyltetradecanoyl, iso-C15) <-> cardiolipin (13-methyl-tetradecanoyl, iso-C15) + Glycerol in the cytosol. isopentadecanoyl-cardiolipin synthase, encoded by g.28242.CDS.579 or g.28242.CDS.798.
- 2 Phosphatidylglycerol (14-methylpentadecanoyl, iso-C16) <-> cardiolipin (14-methyl-pentadecanoyl, iso-C16) + Glycerol in the cytosol. isohexadecanoyl-cardiolipin synthase, encoded by g.28242.CDS.579 or g.28242.CDS.798.
- 2 Phosphatidylglycerol (15-methyl-hexadecanoyl, iso-C17) <-> cardiolipin (15-methyl-hexadecanoyl, iso-C17) + Glycerol in the cytosol. isoheptadecanoyl-cardiolipin synthase, encoded by g.28242.CDS.579 or g.28242.CDS.798.
- ATP + Glycerol -> ADP + Glycerol 3-phosphate + H+ in the cytosol. Glycerol Kinase (EC 2.7.1.30), encoded by g.28242.CDS.1289.
- Dodecanoyl-ACP (n-C12:0ACP) + Glycerol 3-phosphate -> 1-acyl-sn-glycerol 3-phosphate(2-) + acyl carrier protein in the cytosol. glycerol-3-phosphate acyltransferase (C12:0) (EC 2.3.1.15), encoded by g.28242.CDS.1566 and g.28242.CDS.1597.
- 1-acyl-sn-glycerol 3-phosphate(2-) + Dodecanoyl-ACP (n-C12:0ACP) -> acyl carrier protein + 1,2-didodecanoyl-sn-glycerol 3-phosphate in the cytosol. 1-tetradecanoyl-sn-glycerol 3-phosphate O-acyltransferase (n-C12:0) (EC 2.3.1.51), encoded by g.28242.CDS.933.
- CTP + H+ + 1,2-didodecanoyl-sn-glycerol 3-phosphate -> CDP-1,2-didodecanoylglycerol + Diphosphate in the cytosol. CDP-diacylglycerol synthetase (n-C12:0) (EC 2.7.7.41), encoded by g.28242.CDS.1209.
- CDP-1,2-didodecanoylglycerol + Glycerol 3-phosphate -> CMP + H+ + Phosphatidylglycerophosphate (didodecanoyl, n-C12:0) in the cytosol. Phosphatidylglycerol synthase (n-C12:0) (EC 2.7.8.5), encoded by g.28242.CDS.1372.
- 1-acyl-sn-glycerol 3-phosphate(2-) + H2O -> laurate + Glycerol 3-phosphate + H+ in the cytosol. Lysophospholipase L1 (2-acylglycerophosphotidate, n-C12:0), encoded by g.28242.CDS.1547 or g.28242.CDS.2166.
- Glycerol 3-phosphate + Myristoyl-ACP (n-C14:0ACP) -> 1-tetradecanoyl-sn-glycerol 3-phosphate + acyl carrier protein in the cytosol. glycerol-3-phosphate acyltransferase (C14:0) (EC 2.3.1.15), encoded by g.28242.CDS.1566 and g.28242.CDS.1597.
- 1-tetradecanoyl-sn-glycerol 3-phosphate + Myristoyl-ACP (n-C14:0ACP) -> acyl carrier protein + 1,2-ditetradecanoyl-sn-glycerol 3-phosphate in the cytosol. 1-tetradecanoyl-sn-glycerol 3-phosphate O-acyltransferase (n-C14:0) (EC 2.3.1.51), encoded by g.28242.CDS.933.
- 1-tetradecanoyl-sn-glycerol 3-phosphate + H2O -> Glycerol 3-phosphate + H+ + tetradecanoate (n-C14:0) in the cytosol. Lysophospholipase L1 (2-acylglycerophosphotidate, n-C14:0), encoded by g.28242.CDS.1547 or g.28242.CDS.2166.
- Glycerol 3-phosphate + cis-tetradec-7-enoyl-[acyl-carrier protein] (n-C14:1) -> 1-tetradec-7-enoyl-sn-glycerol 3-phosphate + acyl carrier protein in the cytosol. glycerol-3-phosphate acyltransferase (C14:1) (EC 2.3.1.15), encoded by g.28242.CDS.1566 and g.28242.CDS.1597.
- 1-tetradec-7-enoyl-sn-glycerol 3-phosphate + cis-tetradec-7-enoyl-[acyl-carrier protein] (n-C14:1) -> acyl carrier protein + 1,2-ditetradec-7-enoyl-sn-glycerol 3-phosphate in the cytosol. 1-tetradec-7-enoyl-sn-glycerol 3-phosphate O-acyltransferase (n-C14:1) (EC 2.3.1.51), encoded by g.28242.CDS.933.
- CTP + H+ + 1,2-ditetradec-7-enoyl-sn-glycerol 3-phosphate -> CDP-1,2-ditetradec-7-enoylglycerol + Diphosphate in the cytosol. CDP-diacylglycerol synthetase (n-C14:1) (EC 2.7.7.41), encoded by g.28242.CDS.1209.
- CDP-1,2-ditetradec-7-enoylglycerol + Glycerol 3-phosphate -> CMP + H+ + Phosphatidylglycerophosphate (ditetradec-7-enoyl, n-C14:1) in the cytosol. Phosphatidylglycerol synthase (n-C14:1), encoded by g.28242.CDS.1372.
- 1-tetradec-7-enoyl-sn-glycerol 3-phosphate + H2O -> Glycerol 3-phosphate + H+ + tetradecenoate (n-C14:1) in the cytosol. Lysophospholipase L1 (2-acylglycerophosphotidate, n-C14:1), encoded by g.28242.CDS.2166 or g.28242.CDS.1547.
- Glycerol 3-phosphate + Palmitoyl-ACP (n-C16:0ACP) -> 1-hexadecanoyl-sn-glycerol 3-phosphate + acyl carrier protein in the cytosol. glycerol-3-phosphate acyltransferase (C16:0) (EC 2.3.1.15), encoded by g.28242.CDS.1566 and g.28242.CDS.1597.
- 1-hexadecanoyl-sn-glycerol 3-phosphate + Palmitoyl-CoA (n-C16:0CoA) -> CoA + 1,2-dihexadecanoyl-sn-glycerol 3-phosphate in the cytosol. palmitoyl-1-acylglycerol-3-phosphate O-acyltransferase, encoded by g.28242.CDS.933.
- CTP + H+ + 1,2-dihexadecanoyl-sn-glycerol 3-phosphate -> CDP-1,2-dihexadecanoylglycerol + Diphosphate in the cytosol. CDP-diacylglycerol synthetase (n-C16:0) (EC 2.7.7.41), encoded by g.28242.CDS.1209.
- CDP-1,2-dihexadecanoylglycerol + Glycerol 3-phosphate -> CMP + H+ + Phosphatidylglycerophosphate (dihexadecanoyl, n-C16:0) in the cytosol. Phosphatidylglycerol synthase (n-C16:0) (EC 2.7.8.5), encoded by g.28242.CDS.1372.
- 1-hexadecanoyl-sn-glycerol 3-phosphate + Palmitoyl-ACP (n-C16:0ACP) -> acyl carrier protein + 1,2-dihexadecanoyl-sn-glycerol 3-phosphate in the cytosol. 1-hexadecanoyl-sn-glycerol 3-phosphate O-acyltransferase (n-C16:0) (EC 2.3.1.51), encoded by g.28242.CDS.933.
- 1-hexadecanoyl-sn-glycerol 3-phosphate + H2O -> Glycerol 3-phosphate + H+ + Hexadecanoate (n-C16:0) in the cytosol. Lysophospholipase L1 (2-acylglycerophosphotidate, n-C16:0), encoded by g.28242.CDS.2166 or g.28242.CDS.1547.
- Glycerol 3-phosphate + cis-hexadec-9-enoyl-[acyl-carrier protein] (n-C16:1) -> 1-hexadec-9-enoyl-sn-glycerol 3-phosphate + acyl carrier protein in the cytosol. glycerol-3-phosphate acyltransferase (C16:1) (EC 2.3.1.15), encoded by g.28242.CDS.1597 and g.28242.CDS.1566.
- 1-hexadec-9-enoyl-sn-glycerol 3-phosphate + cis-hexadec-9-enoyl-[acyl-carrier protein] (n-C16:1) -> acyl carrier protein + 1,2-dihexadec-9-enoyl-sn-glycerol 3-phosphate in the cytosol. 1-hexadec-7-enoyl-sn-glycerol 3-phosphate O-acyltransferase (n-C16:1) (EC 2.3.1.51), encoded by g.28242.CDS.933.
- CTP + H+ + 1,2-dihexadec-9-enoyl-sn-glycerol 3-phosphate -> CDP-1,2-dihexadec-9-enoylglycerol + Diphosphate in the cytosol. CDP-diacylglycerol synthetase (n-C16:1) (EC 2.7.7.41), encoded by g.28242.CDS.1209.
- CDP-1,2-dihexadec-9-enoylglycerol + Glycerol 3-phosphate -> CMP + H+ + Phosphatidylglycerophosphate (dihexadec-9-enoyl, n-C16:1) in the cytosol. Phosphatidylglycerol synthase (n-C16:1) (EC 2.7.8.5), encoded by g.28242.CDS.1372.
- 1-hexadec-9-enoyl-sn-glycerol 3-phosphate + H2O -> Glycerol 3-phosphate + H+ + Hexadecenoate (n-C16:1) in the cytosol. Lysophospholipase L1 (2-acylglycerophosphotidate, n-C16:1), encoded by g.28242.CDS.2166 or g.28242.CDS.1547.
- Glycerol 3-phosphate + Octadecanoyl-ACP (n-C18:0ACP) -> 1-octadecanoyl-sn-glycerol 3-phosphate + acyl carrier protein in the cytosol. glycerol-3-phosphate acyltransferase (C18:0) (EC 2.3.1.15), encoded by g.28242.CDS.1597 and g.28242.CDS.1566.
- 1-octadecanoyl-sn-glycerol 3-phosphate + Octadecanoyl-ACP (n-C18:0ACP) -> acyl carrier protein + 1,2-dioctadecanoyl-sn-glycerol 3-phosphate in the cytosol. 1-octadecanoyl-sn-glycerol 3-phosphate O-acyltransferase (n-C18:0) (EC 2.3.1.51), encoded by g.28242.CDS.933.
- 1-octadecanoyl-sn-glycerol 3-phosphate + H2O -> Glycerol 3-phosphate + H+ + octadecanoate (n-C18:0) in the cytosol. Lysophospholipase L1 (2-acylglycerophosphotidate, n-C18:0), encoded by g.28242.CDS.2166 or g.28242.CDS.1547.
- Glycerol 3-phosphate + cis-octadec-11-enoyl-[acyl-carrier protein] (n-C18:1) -> 1-octadec-11-enoyl-sn-glycerol 3-phosphate + acyl carrier protein in the cytosol. glycerol-3-phosphate acyltransferase (C18:1) (EC 2.3.1.15), encoded by g.28242.CDS.1597 and g.28242.CDS.1566.
- 1-octadec-11-enoyl-sn-glycerol 3-phosphate + cis-octadec-11-enoyl-[acyl-carrier protein] (n-C18:1) -> acyl carrier protein + 1,2-dioctadec-11-enoyl-sn-glycerol 3-phosphate in the cytosol. 1-octadec-7-enoyl-sn-glycerol 3-phosphate O-acyltransferase (n-C18:1) (EC 2.3.1.51), encoded by g.28242.CDS.933.
- CTP + H+ + 1,2-dioctadec-11-enoyl-sn-glycerol 3-phosphate -> CDP-1,2-dioctadec-11-enoylglycerol + Diphosphate in the cytosol. CDP-diacylglycerol synthetase (n-C18:1) (EC 2.7.7.41), encoded by g.28242.CDS.1209.
- CDP-1,2-dioctadec-11-enoylglycerol + Glycerol 3-phosphate -> CMP + H+ + Phosphatidylglycerophosphate (dioctadec-11-enoyl, n-C18:1) in the cytosol. Phosphatidylglycerol synthase (n-C18:1) (EC 2.7.8.5), encoded by g.28242.CDS.1372.
- 1-octadec-11-enoyl-sn-glycerol 3-phosphate + H2O -> Glycerol 3-phosphate + H+ + octadecenoate (n-C18:1) in the cytosol. Lysophospholipase L1 (2-acylglycerophosphotidate, n-C18:1), encoded by g.28242.CDS.2166 or g.28242.CDS.1547.
- fa4coa,Anteiso-C15:0 CoA Anteisopentadecanoyl-CoA + Glycerol 3-phosphate + H+ -> 1-anteisopentadecanoyl-sn-glycerol 3-phosphate (12-methyl-tetradecanoyl, anteiso-C15) + CoA in the cytosol. anteisopentadecanoyl-glycerol-3-phosphate O-acyltransferase, encoded by g.28242.CDS.1597 and g.28242.CDS.1566.
- 1-anteisopentadecanoyl-sn-glycerol 3-phosphate (12-methyl-tetradecanoyl, anteiso-C15) + fa4coa,Anteiso-C15:0 CoA Anteisopentadecanoyl-CoA -> CoA + H+ + 1,2-dianteisopentadecanoyl-sn-glycerol 3-phosphate (12-methyl-tetradecanoyl, anteiso-C15) in the cytosol. anteisopentadecanoyl-1-acylglycerol-3-phosphate O-acyltransferase, encoded by g.28242.CDS.933.
- CTP + H+ + 1,2-dianteisopentadecanoyl-sn-glycerol 3-phosphate (12-methyl-tetradecanoyl, anteiso-C15) -> CDP-1,2-dianteisopentadecanoylglycerol (12-methyl-tetradecanoyl, anteiso-C15) + Diphosphate in the cytosol. anteisopentadecanoyl-phosphatidate cytidylyltransferase, encoded by g.28242.CDS.1209.
- CDP-1,2-dianteisopentadecanoylglycerol (12-methyl-tetradecanoyl, anteiso-C15) + Glycerol 3-phosphate -> CMP + H+ + Phosphatidylglycerophosphate (12-methyl-tetradecanoyl, anteiso-C15) in the cytosol. anteisopentadecanoyl-CDPdiacylglycerolsn-glycerol-3-phosphate 3-phosphatidyltransferase, encoded by g.28242.CDS.1372.
- fa12coa,Anteiso-C17:0 CoA Anteisoheptadecanoyl-CoA + Glycerol 3-phosphate -> 1-anteisoheptadecanoyl-sn-glycerol 3-phosphate (14-methyl-hexadecanoyl, anteiso-C17) + CoA in the cytosol. anteisoheptadecanoyl-glycerol-3-phosphate O-acyltransferase, encoded by g.28242.CDS.1597 and g.28242.CDS.1566.
- 1-anteisoheptadecanoyl-sn-glycerol 3-phosphate (14-methyl-hexadecanoyl, anteiso-C17) + fa12coa,Anteiso-C17:0 CoA Anteisoheptadecanoyl-CoA -> CoA + 1,2-dianteisoheptadecanoyl-sn-glycerol 3-phosphate (14-methyl-hexadecanoyl, anteiso-C17) in the cytosol. anteisoheptadecanoyl-1-acylglycerol-3-phosphate O-acyltransferase, encoded by g.28242.CDS.933.
- CTP + H+ + 1,2-dianteisoheptadecanoyl-sn-glycerol 3-phosphate (14-methyl-hexadecanoyl, anteiso-C17) -> CDP-1,2-dianteisoheptadecanoylglycerol (14-methyl-hexadecanoyl, anteiso-C17) + Diphosphate in the cytosol. anteisoheptadecanoyl-phosphatidate cytidylyltransferase, encoded by g.28242.CDS.1209.
- CDP-1,2-dianteisoheptadecanoylglycerol (14-methyl-hexadecanoyl, anteiso-C17) + Glycerol 3-phosphate -> CMP + H+ + Phosphatidylglycerophosphate (14-methyl-hexadecanoyl, anteiso-C17) in the cytosol. anteisoheptadecanoyl-CDPdiacylglycerolsn-glycerol-3-phosphate 3-phosphatidyltransferase, encoded by g.28242.CDS.1372.
- H2O + Phosphatidylglycerophosphate (14-methyl-hexadecanoyl, anteiso-C17) -> Phosphatidylglycerol (14-methyl-hexadecanoyl, anteiso-C17) + phosphate in the cytosol. anteisoheptadecanoyl-Phosphatidylglycerophosphate phosphohydrolase, encoded by unknown gene.
- CDP-1,2-dianteisoheptadecanoylglycerol (14-methyl-hexadecanoyl, anteiso-C17) + L-serine -> CMP + H+ + Phosphatidylserine (14-methyl-hexadecanoyl, anteiso-C17) in the cytosol. anteisoheptadecanoyl-CDPdiacylglycerol-serine O-phosphatidyltransferase, encoded by unknown gene.
- H+ + Phosphatidylserine (14-methyl-hexadecanoyl, anteiso-C17) -> CO2 + Phosphatidylethanolamine (14-methyl-hexadecanoyl, anteiso-C17) in the cytosol. anteisoheptadecanoyl-phosphatidylserine decarboxylase, encoded by unknown gene.
- H2O + 1,2-dianteisoheptadecanoyl-sn-glycerol 3-phosphate (14-methyl-hexadecanoyl, anteiso-C17) -> 1,2-Dianteisoheptadecanoyl-sn-glycerol + phosphate in the cytosol. anteisoheptadecanoyl-phosphatidic acid phosphatase, no gene assigned.
- 1,2-Dianteisoheptadecanoyl-sn-glycerol + UDPglucose <-> H+ + Monoglucosyl-1,2 dianteisoheptadecanoylglycerol + UDP in the cytosol. anteisoheptadecanoyl-UDP-glucosyltransferase (monoglucosyl), encoded by g.28242.CDS.1020.
- Monoglucosyl-1,2 dianteisoheptadecanoylglycerol + UDPglucose <-> Diglucosyl-1,2 dianteisoheptadecanoylglycerol + H+ + UDP in the cytosol. anteisoheptadecanoyl-UDP-glucosyltransferase (diglucosyl), encoded by g.28242.CDS.1020.
- 1,2-Dianteisoheptadecanoyl-sn-glycerol + ATP -> ADP + H+ + 1,2-dianteisoheptadecanoyl-sn-glycerol 3-phosphate (14-methyl-hexadecanoyl, anteiso-C17) in the cytosol. anteisoheptadecanoyl-Diacylglycerol kinase, encoded by g.28242.CDS.492.
- Glycerol 3-phosphate + H+ + fa1coa,Iso-C14:0 CoA Isotetradecanoyl-CoA -> 1-isotetradecanoyl-sn-glycerol 3-phosphate (12-methyl-tridecanoyl, iso-C14) + CoA in the cytosol. isotetradecanoyl-glycerol-3-phosphate O-acyltransferase, encoded by g.28242.CDS.1597 and g.28242.CDS.1566.
- 1-isotetradecanoyl-sn-glycerol 3-phosphate (12-methyl-tridecanoyl, iso-C14) + fa1coa,Iso-C14:0 CoA Isotetradecanoyl-CoA -> CoA + H+ + 1,2-diisotetradecanoyl-sn-glycerol 3-phosphate (12-methyl-tridecanoyl, iso-C14) in the cytosol. isotetradecanoyl-1-acylglycerol-3-phosphate O-acyltransferase, encoded by g.28242.CDS.933.
- CTP + H+ + 1,2-diisotetradecanoyl-sn-glycerol 3-phosphate (12-methyl-tridecanoyl, iso-C14) -> CDP-1,2-diisotetradecanoylglycerol (12-methyl-tridecanoyl, iso-C14) + Diphosphate in the cytosol. isotetradecanoyl-phosphatidate cytidylyltransferase, encoded by g.28242.CDS.1209.
- CDP-1,2-diisotetradecanoylglycerol (12-methyl-tridecanoyl, iso-C14) + Glycerol 3-phosphate -> CMP + H+ + Phosphatidylglycerophosphate (12-methyltridecanoyl, iso-C14) in the cytosol. isotetradecanoyl-CDPdiacylglycerolsn-glycerol-3-phosphate 3-phosphatidyltransferase, encoded by g.28242.CDS.1372.